# Fatty acid degradation - Rhodococcus sp. DMU1
KEGG pathway rhdm00071
Organism: Rhodococcus sp. DMU1 (Prokaryotes > Bacteria > Actinomycetota > Rhodococcus)
Projected from a reference pathway through KEGG orthologs, so not all of it need apply to this organism.
Only part of this genome's gene assignments is listed here.
Class: Metabolism > Lipid metabolism

Reactions:
  3-Oxopalmitoyl-CoA <=> Tetradecanoyl-CoA + Acetyl-CoA. Tetradecanoyl-CoA + Acetyl-CoA <=> CoA + 3-Oxopalmitoyl-CoA (R03991, EC 2.3.1.16). Catalysed by acetyl-CoA acyltransferase: HFP48_27375.
  3-Oxotetradecanoyl-CoA <=> Lauroyl-CoA + Acetyl-CoA. Lauroyl-CoA + Acetyl-CoA <=> CoA + 3-Oxotetradecanoyl-CoA (R03858, EC 2.3.1.16). Catalysed by acetyl-CoA acyltransferase: HFP48_27375.
  3-Oxododecanoyl-CoA <=> Decanoyl-CoA + Acetyl-CoA. Decanoyl-CoA + Acetyl-CoA <=> CoA + 3-Oxododecanoyl-CoA (R04742, EC 2.3.1.16). Catalysed by acetyl-CoA acyltransferase: HFP48_27375.
  3-Oxodecanoyl-CoA <=> Octanoyl-CoA + Acetyl-CoA. Octanoyl-CoA + Acetyl-CoA <=> CoA + 3-Oxodecanoyl-CoA (R03778, EC 2.3.1.16). Catalysed by acetyl-CoA acyltransferase: HFP48_27375.
  3-Oxooctanoyl-CoA <=> Hexanoyl-CoA + Acetyl-CoA. Hexanoyl-CoA + Acetyl-CoA <=> CoA + 3-Oxooctanoyl-CoA (R04747, EC 2.3.1.16). Catalysed by acetyl-CoA acyltransferase: HFP48_27375.
  3-Oxohexanoyl-CoA <=> Butanoyl-CoA + Acetyl-CoA. Acetyl-CoA + Butanoyl-CoA <=> CoA + 3-Oxohexanoyl-CoA (R01177, EC 2.3.1.16, 2.3.1.9). Catalysed by acetyl-CoA C-acetyltransferase: HFP48_02525, HFP48_26425, HFP48_29700; acetyl-CoA acyltransferase: HFP48_27375.
  Acetoacetyl-CoA <=> Acetyl-CoA. 2 Acetyl-CoA <=> CoA + Acetoacetyl-CoA (R00238, EC 2.3.1.16, 2.3.1.9). Catalysed by acetyl-CoA C-acetyltransferase: HFP48_02525, HFP48_26425, HFP48_29700; acetyl-CoA acyltransferase: HFP48_27375.
  Hexadecanoic acid <=> Palmitoyl-CoA. ATP + Hexadecanoic acid + CoA <=> AMP + Palmitoyl-CoA + Diphosphate (R01280, EC 6.2.1.3). Catalysed by long-chain-fatty-acid---CoA ligase: HFP48_00605, HFP48_12140.
  Primary alcohol <=> Aldehyde. Primary alcohol + NAD+ <=> Aldehyde + NADH + H+ (R00623, EC 1.1.1.1). Catalysed by S-(hydroxymethyl)glutathione dehydrogenase / alcohol dehydrogenase: HFP48_24790; acetaldehyde dehydrogenase / alcohol dehydrogenase: adhE (HFP48_14675).
  Oxidized rubredoxin => Reduced rubredoxin. 2 Reduced rubredoxin + NAD+ + H+ <=> 2 Oxidized rubredoxin + NADH (R02000, EC 1.18.1.3). Catalysed by 3-phenylpropionate/trans-cinnamate dioxygenase ferredoxin reductase component: HFP48_23110.

Modules complete in this genome:
  beta-Oxidation, acyl-CoA synthesis (M00086)
  beta-Oxidation (M00087)
